Pyrimidine metabolism in Lacticaseibacillus rhamnosus
Subsystem of Lactobacillus rhamnosus strain Lrh38 (Tjmoutinho/Lactobacillus), a genome-scale metabolic model of Lacticaseibacillus rhamnosus. It holds 45 reactions and 37 genes.
The model file names no subsystems; reactions are grouped by the subsystem or pathway that their identifiers have in BiGG, VMH, KEGG or MetaCyc, so a group may be only a fragment of its pathway.

1. ATP:CMP phosphotransferase (rxn00364_c), EC 2.7.4.14, 2.7.4.25
   ATP + CMP + H+ <=> ADP + CDP  (cytosol)
   Genes: 47715_._279_._peg_._2653

2. 2'-Deoxycytidine diphosphate:oxidized-thioredoxin 2'-oxidoreductase (rxn06076_c), EC 1.17.4.1
   CDP + trdrd => H2O + dCDP + trdox  (cytosol)
   Genes: 47715_._279_._peg_._1711 and 47715_._279_._peg_._48 and 47715_._279_._peg_._49

3. ATP:dCDP phosphotransferase (rxn01673_c), EC 2.7.4.6
   ATP + dCDP <=> ADP + dCTP  (cytosol)
   Genes: 47715_._279_._peg_._1723

4. dCTP aminohydrolase (dUMP-forming) (rxn05059_c), EC 3.5.4.30
   2 H2O + dCTP <=> PPi + NH3 + H+ + dUMP  (cytosol)
   Genes: 47715_._279_._peg_._1080

5. ATP:deoxyuridine 5'-phosphotransferase (rxn01518_c), EC 2.7.1.21
   ATP + Deoxyuridine <=> ADP + H+ + dUMP  (cytosol)
   Genes: 47715_._279_._peg_._1431

6. ATP:dUMP phosphotransferase (rxn01517_c), EC 2.7.4.4, 2.7.4.9
   ATP + H+ + dUMP <=> ADP + dUDP  (cytosol)
   Genes: 47715_._279_._peg_._2901

7. ATP:dUDP phosphotransferase (rxn01678_c), EC 2.7.4.6
   ATP + dUDP <=> ADP + dUTP  (cytosol)
   Genes: 47715_._279_._peg_._1723

8. dUTP nucleotidohydrolase (rxn01519_c), EC 3.6.1.19, 3.6.1.23
   H2O + dUTP => PPi + 2 H+ + dUMP  (cytosol)
   Genes: 47715_._279_._peg_._2364 or 47715_._279_._peg_._1655

9. 5,10-Methylenetetrahydrofolate:dUMP C-methyltransferase (rxn01520_c), EC 2.1.1.45
   5-10-Methylenetetrahydrofolate + dUMP => dTMP + Dihydrofolate  (cytosol)
   Genes: 47715_._279_._peg_._2663

10. ATP:thymidine 5'-phosphotransferase (rxn01143_c), EC 2.7.1.21
   ATP + Thymidine <=> ADP + H+ + dTMP  (cytosol)
   Genes: 47715_._279_._peg_._1431

11. ATP:dTMP phosphotransferase (rxn01513_c), EC 2.7.4.12, 2.7.4.13, 2.7.4.9
   ATP + H+ + dTMP <=> ADP + dTDP  (cytosol)
   Genes: 47715_._279_._peg_._2443

12. ATP:dTDP phosphotransferase (rxn01512_c), EC 2.7.4.6
   ATP + dTDP <=> ADP + TTP  (cytosol)
   Genes: 47715_._279_._peg_._1723

13. ATP:dCMP phosphotransferase (rxn01219_c), EC 2.7.4.14, 2.7.4.25
   ATP + H+ + dCMP <=> ADP + dCDP  (cytosol)
   Genes: 47715_._279_._peg_._2653

14. NADPH:oxidized-thioredoxin oxidoreductase (rxn05289_c), EC 1.6.4.5, 1.8.1.9
   NADPH + H+ + trdox <=> NADP + trdrd  (cytosol)
   Genes: 47715_._279_._peg_._157 or 47715_._279_._peg_._1606

15. 2'-Deoxyuridine 5'-triphosphate:oxydized-thioredoxin 2'-oxidoreductase (rxn05235_c), EC 1.17.4.2
   CTP + trdrd => H2O + dCTP + trdox  (cytosol)
   Genes: 47715_._279_._peg_._334

16. 2'-Deoxyuridine 5'-triphosphate:oxydized-thioredoxin 2'-oxidoreductase (rxn05236_c), EC 1.17.4.2
   UTP + trdrd => H2O + dUTP + trdox  (cytosol)
   Genes: 47715_._279_._peg_._334

17. 2'-Deoxyuridine 5'-diphosphate:oxidized-thioredoxin 2'-oxidoreductase (rxn06075_c), EC 1.17.4.1
   UDP + trdrd => H2O + dUDP + trdox  (cytosol)
   Genes: 47715_._279_._peg_._1711 and 47715_._279_._peg_._48 and 47715_._279_._peg_._49

18. ATP:CDP phosphotransferase (rxn00409_c), EC 2.7.4.6
   ATP + CDP <=> ADP + CTP  (cytosol)
   Genes: 47715_._279_._peg_._1723

19. UTP:ammonia ligase(ADP-forming) (rxn00410_c), EC 6.3.4.2
   ATP + NH3 + UTP <=> ADP + Phosphate + CTP + 2 H+  (cytosol)
   Genes: 47715_._279_._peg_._768 or 47715_._279_._peg_._257

20. dCMP aminohydrolase (rxn01217_c), EC 3.5.4.12
   H2O + H+ + dCMP => NH3 + dUMP  (cytosol)
   Genes: 47715_._279_._peg_._1155

21. (S)-Dihydroorotate amidohydrolase (rxn01465_c), EC 3.5.2.3
   H2O + S-Dihydroorotate <=> H+ + N-Carbamoyl-L-aspartate  (cytosol)
   Genes: 47715_._279_._peg_._1188

22. ITP:cytidine 5'-phosphotransferase (rxn00707_c), EC 2.7.1.48
   ITP + Cytidine <=> CMP + H+ + IDP  (cytosol)
   Genes: 47715_._279_._peg_._2653

23. ITP:uridine 5'-phosphotransferase (rxn00715_c), EC 2.7.1.48
   ITP + Uridine <=> H+ + IDP + UMP  (cytosol)
   Genes: 47715_._279_._peg_._2201

24. GTP:uridine 5'-phosphotransferase (rxn00713_c), EC 2.7.1.48
   GTP + Uridine <=> GDP + H+ + UMP  (cytosol)
   Genes: 47715_._279_._peg_._2201

25. ATP:UMP phosphotransferase (rxn00119_c), EC 2.7.4.14, 2.7.4.22, 2.7.4.4
   ATP + H+ + UMP <=> ADP + UDP  (cytosol)
   Genes: 47715_._279_._peg_._201 or 47715_._279_._peg_._2901

26. ATP:uridine 5'-phosphotransferase (rxn00709_c), EC 2.7.1.48
   ATP + Uridine <=> ADP + H+ + UMP  (cytosol)
   Genes: 47715_._279_._peg_._2201

27. GTP:cytidine 5'-phosphotransferase (rxn00369_c), EC 2.7.1.-, 2.7.1.48
   GTP + Cytidine <=> GDP + CMP + H+  (cytosol)
   Genes: 47715_._279_._peg_._2201

28. 2',3'-Cyclic CMP 3'-nucleotidohydrolase (rxn02762_c), EC 3.1.4.16
   H2O + 2',3'-Cyclic CMP => H+ + 3'-CMP  (cytosol)
   Genes: 47715_._279_._peg_._2635

29. 2',3'-Cyclic UMP 3'-nucleotidohydrolase (rxn02522_c), EC 3.1.4.16
   H2O + 2',3'-Cyclic UMP => H+ + 3'-UMP  (cytosol)
   Genes: 47715_._279_._peg_._2635

30. hydrogen-carbonate:L-glutamine amido-ligase (ADP-forming, carbamate-phosphorylating) (rxn00414_c), EC 6.3.5.5
   H2O + 2 ATP + L-Glutamine + H2CO3 => 2 ADP + Phosphate + L-Glutamate + 2 H+ + Carbamoylphosphate  (cytosol)
   Genes: 47715_._279_._peg_._1189 and 47715_._279_._peg_._1190

31. Carbamoyl-phosphate:L-aspartate carbamoyltransferase (rxn01018_c), EC 2.1.3.2
   L-Aspartate + Carbamoylphosphate => Phosphate + H+ + N-Carbamoyl-L-aspartate  (cytosol)
   Genes: 47715_._279_._peg_._1187

32. ATP:cytidine 5'-phosphotransferase (rxn00365_c), EC 2.7.1.-, 2.7.1.213, 2.7.1.48
   ATP + Cytidine <=> ADP + CMP + H+  (cytosol)
   Genes: 47715_._279_._peg_._2201

33. Deoxycytidine aminohydrolase (rxn01800_c), EC 3.5.4.14, 3.5.4.5
   H2O + H+ + Deoxycytidine => NH3 + Deoxyuridine  (cytosol)
   Genes: 47715_._279_._peg_._1080 or 47715_._279_._peg_._2892

34. deoxyuridine:orthophosphate 2-deoxy-D-ribosyltransferase (rxn01799_c), EC 2.4.2.1, 2.4.2.23, 2.4.2.3
   Phosphate + Deoxyuridine <=> Uracil + deoxyribose-1-phosphate  (cytosol)
   Genes: 47715_._279_._peg_._986 or 47715_._279_._peg_._2495

35. uracil hydro-lyase (adding D-ribose 5-phosphate;pseudouridine-5'-phosphate-forming) (rxn00776_c), EC 3.2.-.-, 4.2.1.70
   Uracil + ribose-5-phosphate => H2O + Pseudouridine 5'-phosphate  (cytosol)
   Genes: 47715_._279_._peg_._1183 and 47715_._279_._peg_._1673 and 47715_._279_._peg_._2647

36. UMP:diphosphate phospho-alpha-D-ribosyltransferase (rxn00711_c), EC 2.4.2.9
   Uracil + PRPP => PPi + H+ + UMP  (cytosol)
   Genes: 47715_._279_._peg_._1185 and 47715_._279_._peg_._1424

37. Uridine:phosphate alpha-D-ribosyltransferase (rxn01366_c), EC 2.4.2.2, 2.4.2.3
   Phosphate + Uridine <=> Uracil + Ribose 1-phosphate  (cytosol)
   Genes: 47715_._279_._peg_._2495

38. Cytidine:orthophosphate alpha-D-ribosyltransferase (rxn01648_c), EC 2.4.2.2
   Phosphate + Cytidine <=> Cytosine + Ribose 1-phosphate  (cytosol)
   Genes: 47715_._279_._peg_._2495

39. (S)-dihydroorotate:fumarate oxidoreductase (rxn01360_c), EC 1.3.3.1, 1.3.98.1
   O2 + S-Dihydroorotate => H2O2 + Orotate  (cytosol)
   Genes: 47715_._279_._peg_._1547

40. Orotidine-5'-phosphate:diphosphate phospho-alpha-D-ribosyl-transferase (rxn01362_c), EC 2.4.2.10
   PRPP + Orotate => PPi + H+ + Orotidylic acid  (cytosol)
   Genes: 47715_._279_._peg_._1193 or 47715_._279_._peg_._1564

41. orotidine-5'-phosphate carboxy-lyase (UMP-forming) (rxn00710_c), EC 4.1.1.23
   H+ + Orotidylic acid => CO2 + UMP  (cytosol)
   Genes: 47715_._279_._peg_._1192

42. Cytidine aminohydrolase (rxn01368_c), EC 3.5.4.5
   H2O + H+ + Cytidine => NH3 + Uridine  (cytosol)
   Genes: 47715_._279_._peg_._1080 or 47715_._279_._peg_._2892

43. ATP:UDP phosphotransferase (rxn00117_c), EC 2.7.4.6
   ATP + UDP <=> ADP + UTP  (cytosol)
   Genes: 47715_._279_._peg_._1723

44. UTP:L-glutamine amido-ligase (ADP-forming) (rxn00412_c), EC 6.3.4.2
   H2O + ATP + L-Glutamine + UTP => ADP + Phosphate + L-Glutamate + CTP + 2 H+  (cytosol)
   Genes: 47715_._279_._peg_._768 or 47715_._279_._peg_._257

45. UTP:cytidine 5'-phosphotransferase (rxn00368_c), EC 2.7.1.48
   UTP + Cytidine <=> UDP + CMP + H+  (cytosol)
   Genes: 47715_._279_._peg_._2201